Pathway: Aminobenzoate degradation - Acetobacter pasteurianus IFO 3283-12
KEGG pathway apg00627
Organism: Acetobacter pasteurianus IFO 3283-12 (Prokaryotes > Bacteria > Alphaproteobacteria > Acetobacter)
Genes are placed on KEGG's reference pathway by orthology. The organism may not use every step.
Only part of this genome's gene assignments is listed here.
Class: Metabolism > Xenobiotics biodegradation and metabolism

## Reactions
- 4-Hydroxyphenylglyoxylate => 4-Hydroxybenzaldehyde. 4-Hydroxyphenylglyoxylate <=> 4-Hydroxybenzaldehyde + CO2 (R02672, EC 4.1.1.7). Catalysed by benzoylformate decarboxylase: APA12_03830.
- alpha-Oxo-benzeneacetic acid => Benzaldehyde. alpha-Oxo-benzeneacetic acid <=> Benzaldehyde + CO2 (R01764, EC 4.1.1.7). Catalysed by benzoylformate decarboxylase: APA12_03830.
- Benzonitrile => Benzoate. Benzonitrile + 2 H2O <=> Benzoate + Ammonia (R05591, EC 3.5.5.1). Catalysed by nitrilase: APA12_41660.
- 3-Hydroxy-5-oxohexanoate => 3-Hydroxy-5-oxohexanoyl-CoA. 3-Hydroxy-5-oxohexanoate + Acetyl-CoA <=> 3-Hydroxy-5-oxohexanoyl-CoA + Acetate (R07832, EC 2.8.3.8). Catalysed by acetate CoA/acetoacetate CoA-transferase beta subunit: APA12_05690.
